Cardiolipin Biosynthesis CL(20:3(11Z,14Z,17Z)/18:4(6Z,9Z,12Z,15Z)/20:3(11Z,14Z,17Z)/18:4(6Z,9Z,12Z,15Z)) (SMP0707216)

Organism: Rattus norvegicus
Category: Metabolite Pathway / Metabolic

Summary
Cardiolipin (CL) is an important component of the inner mitochondrial membrane where it constitutes about 20% of the total lipid composition. It is essential for the optimal function of numerous enzymes that are involved in mitochondrial energy metabolism (Wikipedia). Cardiolipin biosynthesis occurs mainly in the mitochondria, but there also exists an alternative synthesis route for CDP-diacylglycerol that takes place in the endoplasmic reticulum. This second route may supplement this pathway. All membrane-localized enzymes are coloured dark green in the image. First, dihydroxyacetone phosphate (or glycerone phosphate) from glycolysis is used by the cytosolic enzyme glycerol-3-phosphate dehydrogenase [NAD(+)] to synthesize sn-glycerol 3-phosphate. Second, the mitochondrial outer membrane enzyme glycerol-3-phosphate acyltransferase esterifies an acyl-group to the sn-1 position of sn-glycerol 3-phosphate to form 1-acyl-sn-glycerol 3-phosphate (lysophosphatidic acid or LPA). Third, the enzyme 1-acyl-sn-glycerol-3-phosphate acyltransferase converts LPA into phosphatidic acid (PA or 1,2-diacyl-sn-glycerol 3-phosphate) by esterifying an acyl-group to the sn-2 position of the glycerol backbone. PA is then transferred to the inner mitochondrial membrane to continue cardiolipin synthesis. Fourth, magnesium-dependent phosphatidate cytidylyltransferase catalyzes the conversion of PA into CDP-diacylglycerol. Fifth, CDP-diacylglycerol--glycerol-3-phosphate 3-phosphatidyltransferase synthesizes phosphatidylglycerophosphate (PGP). Sixth, phosphatidylglycerophosphatase and protein-tyrosine phosphatase dephosphorylates PGP to form phosphatidylglycerol (PG). Last, cardiolipin synthase catalyzes the synthesis of cardiolipin by transferring a phosphatidyl group from a second CDP-diacylglycerol to PG. It requires a divalent metal cation cofactor.

References
PMID 15057822, PMID 22673903, PMID 15489334, PMID 15632090